Model Exported from COBRA Toolbox (emilpaulitz/PCM): Reactions with no subsystem (part 5 of 5)
Organism: Arabidopsis thaliana
1134 reactions and 734 genes.

792. usage_prot_Q94A82
   prot_pool → prot_Q94A82  (chloroplast)
   Genes: NUDX19

793. usage_prot_Q94A94
   prot_pool → prot_Q94A94  (chloroplast)
   Genes: AT5G11880

794. usage_prot_Q94AF2
   prot_pool → prot_Q94AF2  (chloroplast)
   Genes: AT5G19150

795. usage_prot_Q94AG6
   prot_pool → prot_Q94AG6  (chloroplast)
   Genes: SAMC1

796. usage_prot_Q94AR8
   prot_pool → prot_Q94AR8  (chloroplast)
   Genes: IIL1

797. usage_prot_Q94AY1
   prot_pool → prot_Q94AY1  (chloroplast)
   Genes: AO

798. usage_prot_Q94B35
   prot_pool → prot_Q94B35  (chloroplast)
   Genes: HDR

799. usage_prot_Q94B78
   prot_pool → prot_Q94B78  (chloroplast)
   Genes: GLDP1

800. usage_prot_Q94CE3
   prot_pool → prot_Q94CE3  (chloroplast)
   Genes: BCA5

801. usage_prot_Q94F00
   prot_pool → prot_Q94F00  (chloroplast)
   Genes: IMPL1

802. usage_prot_Q94FY7
   prot_pool → prot_Q94FY7  (chloroplast)
   Genes: VTE1

803. usage_prot_Q94ID2
   prot_pool → prot_Q94ID2  (chloroplast)
   Genes: IPT5

804. usage_prot_Q94ID3
   prot_pool → prot_Q94ID3  (chloroplast)
   Genes: IPT1

805. usage_prot_Q94JM2
   prot_pool → prot_Q94JM2  (chloroplast)
   Genes: AT3G06200

806. usage_prot_Q94JQ3
   prot_pool → prot_Q94JQ3  (chloroplast)
   Genes: SHM3

807. usage_prot_Q94JQ4
   prot_pool → prot_Q94JQ4  (chloroplast)
   Genes: AT3G20390

808. usage_prot_Q94JS4
   prot_pool → prot_Q94JS4  (chloroplast)
   Genes: SMT3

809. usage_prot_Q95695
   prot_pool → prot_Q95695  (chloroplast)
   Genes: ndhG

810. usage_prot_Q96242
   prot_pool → prot_Q96242  (chloroplast)
   Genes: AOS

811. usage_prot_Q96255
   prot_pool → prot_Q96255  (chloroplast)
   Genes: PSAT

812. usage_prot_Q96266
   prot_pool → prot_Q96266  (chloroplast)
   Genes: GSTF8

813. usage_prot_Q96529
   prot_pool → prot_Q96529  (chloroplast)
   Genes: ADSS

814. usage_prot_Q9ASS6
   prot_pool → prot_Q9ASS6  (chloroplast)
   Genes: Pnsl5

815. usage_prot_Q9AT00
   prot_pool → prot_Q9AT00  (chloroplast)
   Genes: ABCI13

816. usage_prot_Q9C524
   prot_pool → prot_Q9C524  (chloroplast)
   Genes: AT1G66430

817. usage_prot_Q9C550
   prot_pool → prot_Q9C550  (chloroplast)
   Genes: IMS1

818. usage_prot_Q9C5U8
   prot_pool → prot_Q9C5U8  (chloroplast)
   Genes: HDH

819. usage_prot_Q9C5W3
   prot_pool → prot_Q9C5W3  (chloroplast)
   Genes: NADK2

820. usage_prot_Q9C666
   prot_pool → prot_Q9C666  (chloroplast)
   Genes: AT1G26220

821. usage_prot_Q9C6L1
   prot_pool → prot_Q9C6L1  (chloroplast)
   Genes: IPT6

822. usage_prot_Q9C6Z1
   prot_pool → prot_Q9C6Z1  (chloroplast)
   Genes: NCED5

823. usage_prot_Q9C6Z3
   prot_pool → prot_Q9C6Z3  (chloroplast)
   Genes: PDH-E1 BETA

824. usage_prot_Q9C713
   prot_pool → prot_Q9C713  (chloroplast)
   Genes: AT1G66530

825. usage_prot_Q9C7I5
   prot_pool → prot_Q9C7I5  (chloroplast)
   Genes: AT1G35290

826. usage_prot_Q9C7I8
   prot_pool → prot_Q9C7I8  (chloroplast)
   Genes: AT1G35250

827. usage_prot_Q9C877
   prot_pool → prot_Q9C877  (chloroplast)
   Genes: AT1G33290

828. usage_prot_Q9C8P0
   prot_pool → prot_Q9C8P0  (chloroplast)
   Genes: EMB3003

829. usage_prot_Q9C9C4
   prot_pool → prot_Q9C9C4  (chloroplast)
   Genes: ENO1

830. usage_prot_Q9C9L4
   prot_pool → prot_Q9C9L4  (chloroplast)
   Genes: HO3

831. usage_prot_Q9C9P4
   prot_pool → prot_Q9C9P4  (chloroplast)
   Genes: FAB1

832. usage_prot_Q9CA67
   prot_pool → prot_Q9CA67  (chloroplast)
   Genes: AT1G74470

833. rxn03567, EC 1.3.1.-
   cis-2,3-Dihydrodiol 1,1,1-trichloro-2,2-bis(4'-chlorophenyl)ethane + Nicotinamide adenine dinucleotide + 1.38111 prot_Q9CA67 → Nicotinamide adenine dinucleotide - reduced + H+, proton + 2,3-Dihydroxy-1,1,1-trichloro-2,2-bis(4'-chlorophenyl)ethane  (chloroplast)
   Genes: AT1G74470
   Note: Imported from aragem model, gpr from Uniprot

834. rxn03568, EC 1.3.1.-
   Nicotinamide adenine dinucleotide phosphate + cis-2,3-Dihydrodiol 1,1,1-trichloro-2,2-bis(4'-chlorophenyl)ethane + 1.38111 prot_Q9CA67 → Nicotinamide adenine dinucleotide phosphate - reduced + H+, proton + 2,3-Dihydroxy-1,1,1-trichloro-2,2-bis(4'-chlorophenyl)ethane  (chloroplast)
   Genes: AT1G74470
   Note: Imported from aragem model, gpr from Uniprot

835. usage_prot_Q9CA83
   prot_pool → prot_Q9CA83  (chloroplast)
   Genes: NADP-ME4

836. usage_prot_Q9CAC5
   prot_pool → prot_Q9CAC5  (chloroplast)
   Genes: NdhL

837. usage_prot_Q9CAG3
   prot_pool → prot_Q9CAG3  (chloroplast)
   Genes: LOX6

838. usage_prot_Q9CAK8
   prot_pool → prot_Q9CAK8  (chloroplast)
   Genes: ISPF

839. usage_prot_Q9CAP8
   prot_pool → prot_Q9CAP8  (chloroplast)
   Genes: LACS9

840. usage_prot_Q9FE37
   prot_pool → prot_Q9FE37  (chloroplast)
   Genes: AT1G24909

841. usage_prot_Q9FEA2
   prot_pool → prot_Q9FEA2  (chloroplast)
   Genes: ERS

842. usage_prot_Q9FFC7
   prot_pool → prot_Q9FFC7  (chloroplast)
   Genes: EMB1030

843. usage_prot_Q9FFR3
   prot_pool → prot_Q9FFR3  (chloroplast)
   Genes: AT5G41670

844. usage_prot_Q9FFZ1
   prot_pool → prot_Q9FFZ1  (chloroplast)
   Genes: PPH

845. usage_prot_Q9FG67
   prot_pool → prot_Q9FG67  (chloroplast)
   Genes: MAM1

846. usage_prot_Q9FG89
   prot_pool → prot_Q9FG89  (chloroplast)
   Genes: PnsB5

847. usage_prot_Q9FGC7
   prot_pool → prot_Q9FGC7  (chloroplast)
   Genes: ABA1

848. usage_prot_Q9FGS4
   prot_pool → prot_Q9FGS4  (chloroplast)
   Genes: QS

849. usage_prot_Q9FH02
   prot_pool → prot_Q9FH02  (chloroplast)
   Genes: VAR1

850. usage_prot_Q9FI13
   prot_pool → prot_Q9FI13  (chloroplast)
   Genes: AT5G44520

851. usage_prot_Q9FI56
   prot_pool → prot_Q9FI56  (chloroplast)
   Genes: CLPC1

852. usage_prot_Q9FIJ7
   prot_pool → prot_Q9FIJ7  (chloroplast)
   Genes: AMK2

853. usage_prot_Q9FJM5
   prot_pool → prot_Q9FJM5  (chloroplast)
   Genes: AT5G57890

854. usage_prot_Q9FK50
   prot_pool → prot_Q9FK50  (chloroplast)
   Genes: AT5G18210

855. usage_prot_Q9FK88
   prot_pool → prot_Q9FK88  (chloroplast)
   Genes: INV-E

856. usage_prot_Q9FKG3
   prot_pool → prot_Q9FKG3  (chloroplast)
   Genes: PFK4

857. usage_prot_Q9FKS0
   prot_pool → prot_Q9FKS0  (chloroplast)
   Genes: UK/UPRT1

858. usage_prot_Q9FKW6
   prot_pool → prot_Q9FKW6  (chloroplast)
   Genes: FNR1

859. usage_prot_Q9FLH0
   prot_pool → prot_Q9FLH0  (chloroplast)
   Genes: LINC4

860. usage_prot_Q9FLW9
   prot_pool → prot_Q9FLW9  (chloroplast)
   Genes: PKP-BETA1

861. usage_prot_Q9FMA5
   prot_pool → prot_Q9FMA5  (chloroplast)
   Genes: BR6OX1

862. usage_prot_Q9FMD9
   prot_pool → prot_Q9FMD9  (chloroplast)
   Genes: GLN1;4

863. usage_prot_Q9FMT1
   prot_pool → prot_Q9FMT1  (chloroplast)
   Genes: IMD1

864. usage_prot_Q9FMX0
   prot_pool → prot_Q9FMX0  (chloroplast)
   Genes: FSD3

865. usage_prot_Q9FN52
   prot_pool → prot_Q9FN52  (chloroplast)
   Genes: IMS2

866. usage_prot_Q9FNB0
   prot_pool → prot_Q9FNB0  (chloroplast)
   Genes: GUN5

867. usage_prot_Q9FNF2
   prot_pool → prot_Q9FNF2  (chloroplast)
   Genes: SS1

868. usage_prot_Q9FNJ8
   prot_pool → prot_Q9FNJ8  (chloroplast)
   Genes: ADT5

869. usage_prot_Q9FNJ9
   prot_pool → prot_Q9FNJ9  (chloroplast)
   Genes: AT5G22620

870. usage_prot_Q9FNX8
   prot_pool → prot_Q9FNX8  (chloroplast)
   Genes: LOX4

871. usage_prot_Q9FUZ2
   prot_pool → prot_Q9FUZ2  (chloroplast)
   Genes: PDF1B

872. usage_prot_Q9FV53
   prot_pool → prot_Q9FV53  (chloroplast)
   Genes: PDF1A

873. usage_prot_Q9FVC8
   prot_pool → prot_Q9FVC8  (chloroplast)
   Genes: DHDPS2

874. usage_prot_Q9FXA8
   prot_pool → prot_Q9FXA8  (chloroplast)
   Genes: A/N-InvA

875. usage_prot_Q9FXK1
   prot_pool → prot_Q9FXK1  (chloroplast)
   Genes: AT1G24807

876. usage_prot_Q9FY99
   prot_pool → prot_Q9FY99  (chloroplast)
   Genes: G6PD2

877. usage_prot_Q9FYA6
   prot_pool → prot_Q9FYA6  (chloroplast)
   Genes: ATBCAT-5

878. usage_prot_Q9FYC2
   prot_pool → prot_Q9FYC2  (chloroplast)
   Genes: ACD1

879. usage_prot_Q9FYR6
   prot_pool → prot_Q9FYR6  (chloroplast)
   Genes: OVA6

880. usage_prot_Q9FZ42
   prot_pool → prot_Q9FZ42  (chloroplast)
   Genes: AT1G54870

881. usage_prot_Q9FZG4
   prot_pool → prot_Q9FZG4  (chloroplast)
   Genes: HXK3

882. usage_prot_Q9LD43
   prot_pool → prot_Q9LD43  (chloroplast)
   Genes: CAC3

883. usage_prot_Q9LD57
   prot_pool → prot_Q9LD57  (chloroplast)
   Genes: PGK1

884. usage_prot_Q9LDD5
   prot_pool → prot_Q9LDD5  (chloroplast)
   Genes: AT4G11570

885. usage_prot_Q9LDV4
   prot_pool → prot_Q9LDV4  (chloroplast)
   Genes: ALAAT2

886. usage_prot_Q9LEU8
   prot_pool → prot_Q9LEU8  (chloroplast)
   Genes: AT5G10920

887. usage_prot_Q9LF04
   prot_pool → prot_Q9LF04  (chloroplast)
   Genes: AT5G16240

888. usage_prot_Q9LF05
   prot_pool → prot_Q9LF05  (chloroplast)
   Genes: AT5G16230

889. usage_prot_Q9LF37
   prot_pool → prot_Q9LF37  (chloroplast)
   Genes: CLPB3

890. usage_prot_Q9LFG2
   prot_pool → prot_Q9LFG2  (chloroplast)
   Genes: AT3G53580

891. usage_prot_Q9LHR4
   prot_pool → prot_Q9LHR4  (chloroplast)
   Genes: AT3G32040

892. usage_prot_Q9LI77
   prot_pool → prot_Q9LI77  (chloroplast)
   Genes: AT3G25660

893. usage_prot_Q9LIA0
   prot_pool → prot_Q9LIA0  (chloroplast)
   Genes: AT3G29430

894. trans,trans,cis-geranylgeranyl-diphosphate:isopentenyl-diphosphate geranylgeranylcistransferase;, EC 2.5.1.-
   [PR0101] Isopentenyl_diphosphate + trans,trans,cis-Geranylgeranyl diphosphate + 43.6709 prot_Q9LIA0 → Diphosphate, Pyrophosphate + di-trans,poly-cis-Pentaprenyl diphosphate  (chloroplast)
   Genes: AT3G29430
   Note: Imported from aragem model, gpr from Uniprot

895. usage_prot_Q9LIK0
   prot_pool → prot_Q9LIK0  (chloroplast)
   Genes: PKP-ALPHA

896. usage_prot_Q9LIK9
   prot_pool → prot_Q9LIK9  (chloroplast)
   Genes: APS1

897. usage_prot_Q9LIR4
   prot_pool → prot_Q9LIR4  (chloroplast)
   Genes: AT3G23940

898. usage_prot_Q9LIR6
   prot_pool → prot_Q9LIR6  (chloroplast)
   Genes: BAM1

899. usage_prot_Q9LJE2
   prot_pool → prot_Q9LJE2  (chloroplast)
   Genes: OVA5

900. usage_prot_Q9LJL4
   prot_pool → prot_Q9LJL4  (chloroplast)
   Genes: IPT8

901. usage_prot_Q9LK34
   prot_pool → prot_Q9LK34  (chloroplast)
   Genes: UKL2

902. usage_prot_Q9LK39
   prot_pool → prot_Q9LK39  (chloroplast)
   Genes: AAE16

903. usage_prot_Q9LLC1
   prot_pool → prot_Q9LLC1  (chloroplast)
   Genes: BCCP2

904. usage_prot_Q9LM13
   prot_pool → prot_Q9LM13  (chloroplast)
   Genes: AT1G22170

905. usage_prot_Q9LMR3
   prot_pool → prot_Q9LMR3  (chloroplast)
   Genes: AT1G15710

906. rxn03567, EC 1.3.1.-
   cis-2,3-Dihydrodiol 1,1,1-trichloro-2,2-bis(4'-chlorophenyl)ethane + Nicotinamide adenine dinucleotide + 4.30274 prot_Q9LMR3 → Nicotinamide adenine dinucleotide - reduced + H+, proton + 2,3-Dihydroxy-1,1,1-trichloro-2,2-bis(4'-chlorophenyl)ethane  (chloroplast)
   Genes: AT1G15710
   Note: Imported from aragem model, gpr from Uniprot

907. rxn03568, EC 1.3.1.-
   Nicotinamide adenine dinucleotide phosphate + cis-2,3-Dihydrodiol 1,1,1-trichloro-2,2-bis(4'-chlorophenyl)ethane + 4.30274 prot_Q9LMR3 → Nicotinamide adenine dinucleotide phosphate - reduced + H+, proton + 2,3-Dihydroxy-1,1,1-trichloro-2,2-bis(4'-chlorophenyl)ethane  (chloroplast)
   Genes: AT1G15710
   Note: Imported from aragem model, gpr from Uniprot

908. usage_prot_Q9LMU1
   prot_pool → prot_Q9LMU1  (chloroplast)
   Genes: EGY3

909. usage_prot_Q9LNR3
   prot_pool → prot_Q9LNR3  (chloroplast)
   Genes: LOX3

910. usage_prot_Q9LPR4
   prot_pool → prot_Q9LPR4  (chloroplast)
   Genes: MAML-4

911. usage_prot_Q9LPW0
   prot_pool → prot_Q9LPW0  (chloroplast)
   Genes: GAPA-2

912. usage_prot_Q9LQC0
   prot_pool → prot_Q9LQC0  (chloroplast)
   Genes: HO4

913. usage_prot_Q9LQL0
   prot_pool → prot_Q9LQL0  (chloroplast)
   Genes: AT1G32470

914. usage_prot_Q9LR30
   prot_pool → prot_Q9LR30  (chloroplast)
   Genes: GGT1

915. usage_prot_Q9LR75
   prot_pool → prot_Q9LR75  (chloroplast)
   Genes: LIN2

916. usage_prot_Q9LRM7
   prot_pool → prot_Q9LRM7  (chloroplast)
   Genes: NCED6

917. usage_prot_Q9LRR0
   prot_pool → prot_Q9LRR0  (chloroplast)
   Genes: AT3G14510

918. usage_prot_Q9LRR7
   prot_pool → prot_Q9LRR7  (chloroplast)
   Genes: NCED3

919. usage_prot_Q9LRZ5
   prot_pool → prot_Q9LRZ5  (chloroplast)
   Genes: PLDP1

920. usage_prot_Q9LS01
   prot_pool → prot_Q9LS01  (chloroplast)
   Genes: AOC3

921. usage_prot_Q9LS02
   prot_pool → prot_Q9LS02  (chloroplast)
   Genes: AOC2

922. usage_prot_Q9LS03
   prot_pool → prot_Q9LS03  (chloroplast)
   Genes: AOC1

923. usage_prot_Q9LSA9
   prot_pool → prot_Q9LSA9  (chloroplast)
   Genes: AT3G18680

924. usage_prot_Q9LT69
   prot_pool → prot_Q9LT69  (chloroplast)
   Genes: AT3G19480

925. usage_prot_Q9LTG0
   prot_pool → prot_Q9LTG0  (chloroplast)
   Genes: BETA-OHASE 2

926. usage_prot_Q9LTR2
   prot_pool → prot_Q9LTR2  (chloroplast)
   Genes: ABCI15

927. usage_prot_Q9LTX3
   prot_pool → prot_Q9LTX3  (chloroplast)
   Genes: PPOX

928. usage_prot_Q9LU21
   prot_pool → prot_Q9LU21  (chloroplast)
   Genes: PnsB3

929. usage_prot_Q9LU63
   prot_pool → prot_Q9LU63  (chloroplast)
   Genes: AT5G51110

930. 4a-hydroxytetrahydrobiopterin hydro-lyase, EC 4.2.1.96
   4a-Hydroxytetrahydrobiopterin + 0.276586 prot_Q9LU63 → H2O, water + Dihydrobiopterin  (chloroplast)
   Genes: AT5G51110
   Note: Evidence and GPR from Uniprot or BRENDA

931. usage_prot_Q9LUD9
   prot_pool → prot_Q9LUD9  (chloroplast)
   Genes: GGPS3

932. trans,trans,cis-geranylgeranyl-diphosphate:isopentenyl-diphosphate geranylgeranylcistransferase;, EC 2.5.1.-
   [PR0101] Isopentenyl_diphosphate + trans,trans,cis-Geranylgeranyl diphosphate + 42.1814 prot_Q9LUD9 → Diphosphate, Pyrophosphate + di-trans,poly-cis-Pentaprenyl diphosphate  (chloroplast)
   Genes: GGPS3
   Note: Imported from aragem model, gpr from Uniprot

933. usage_prot_Q9LUE1
   prot_pool → prot_Q9LUE1  (chloroplast)
   Genes: AT3G14530

934. trans,trans,cis-geranylgeranyl-diphosphate:isopentenyl-diphosphate geranylgeranylcistransferase;, EC 2.5.1.-
   [PR0101] Isopentenyl_diphosphate + trans,trans,cis-Geranylgeranyl diphosphate + 639.435 prot_Q9LUE1 → Diphosphate, Pyrophosphate + di-trans,poly-cis-Pentaprenyl diphosphate  (chloroplast)
   Genes: AT3G14530
   Note: Imported from aragem model, gpr from Uniprot

935. usage_prot_Q9LV03
   prot_pool → prot_Q9LV03  (chloroplast)
   Genes: GLT1

936. usage_prot_Q9LV91
   prot_pool → prot_Q9LV91  (chloroplast)
   Genes: DPE1

937. usage_prot_Q9LVI8
   prot_pool → prot_Q9LVI8  (chloroplast)
   Genes: GLN1.3

938. usage_prot_Q9LVI9
   prot_pool → prot_Q9LVI9  (chloroplast)
   Genes: PYD1

939. rxn03567, EC 1.3.1.-
   cis-2,3-Dihydrodiol 1,1,1-trichloro-2,2-bis(4'-chlorophenyl)ethane + Nicotinamide adenine dinucleotide + 23.7855 prot_Q9LVI9 → Nicotinamide adenine dinucleotide - reduced + H+, proton + 2,3-Dihydroxy-1,1,1-trichloro-2,2-bis(4'-chlorophenyl)ethane  (chloroplast)
   Genes: PYD1
   Note: Imported from aragem model, gpr from Uniprot

940. rxn03568, EC 1.3.1.-
   Nicotinamide adenine dinucleotide phosphate + cis-2,3-Dihydrodiol 1,1,1-trichloro-2,2-bis(4'-chlorophenyl)ethane + 23.7855 prot_Q9LVI9 → Nicotinamide adenine dinucleotide phosphate - reduced + H+, proton + 2,3-Dihydroxy-1,1,1-trichloro-2,2-bis(4'-chlorophenyl)ethane  (chloroplast)
   Genes: PYD1
   Note: Imported from aragem model, gpr from Uniprot

941. usage_prot_Q9LVJ3
   prot_pool → prot_Q9LVJ3  (chloroplast)
   Genes: RSH2

942. usage_prot_Q9LVM2
   prot_pool → prot_Q9LVM2  (chloroplast)
   Genes: NdhN

943. usage_prot_Q9LVW7
   prot_pool → prot_Q9LVW7  (chloroplast)
   Genes: CARA

944. usage_prot_Q9LVZ3
   prot_pool → prot_Q9LVZ3  (chloroplast)
   Genes: AT3G15870

945. usage_prot_Q9LW26
   prot_pool → prot_Q9LW26  (chloroplast)
   Genes: PES2

946. usage_prot_Q9LX13
   prot_pool → prot_Q9LX13  (chloroplast)
   Genes: AT5G10160

947. usage_prot_Q9LX78
   prot_pool → prot_Q9LX78  (chloroplast)
   Genes: AT3G46170

948. usage_prot_Q9LXC9
   prot_pool → prot_Q9LXC9  (chloroplast)
   Genes: PPa6

949. usage_prot_Q9LXR9
   prot_pool → prot_Q9LXR9  (chloroplast)
   Genes: AT3G58830

950. usage_prot_Q9LY74
   prot_pool → prot_Q9LY74  (chloroplast)
   Genes: APG1

951. usage_prot_Q9LYN2
   prot_pool → prot_Q9LYN2  (chloroplast)
   Genes: FER3

952. usage_prot_Q9LYR4
   prot_pool → prot_Q9LYR4  (chloroplast)
   Genes: TRA2

953. usage_prot_Q9LYR5
   prot_pool → prot_Q9LYR5  (chloroplast)
   Genes: AT5G13410

954. usage_prot_Q9LYT7
   prot_pool → prot_Q9LYT7  (chloroplast)
   Genes: IPMI1

955. usage_prot_Q9LYU8
   prot_pool → prot_Q9LYU8  (chloroplast)
   Genes: AK-LYS1

956. usage_prot_Q9LZ66
   prot_pool → prot_Q9LZ66  (chloroplast)
   Genes: SIR

957. usage_prot_Q9LZD0
   prot_pool → prot_Q9LZD0  (chloroplast)
   Genes: NCS1

958. usage_prot_Q9LZX6
   prot_pool → prot_Q9LZX6  (chloroplast)
   Genes: DHDPS1

959. usage_prot_Q9M001
   prot_pool → prot_Q9M001  (chloroplast)
   Genes: CDS5

960. usage_prot_Q9M011
   prot_pool → prot_Q9M011  (chloroplast)
   Genes: AT5G01650

961. usage_prot_Q9M1D3
   prot_pool → prot_Q9M1D3  (chloroplast)
   Genes: CSY5

962. usage_prot_Q9M2T9
   prot_pool → prot_Q9M2T9  (chloroplast)
   Genes: OVA1

963. usage_prot_Q9M2W2
   prot_pool → prot_Q9M2W2  (chloroplast)
   Genes: GSTL2

964. usage_prot_Q9M2W3
   prot_pool → prot_Q9M2W3  (chloroplast)
   Genes: PGPS2

965. usage_prot_Q9M336
   prot_pool → prot_Q9M336  (chloroplast)
   Genes: UPP

966. usage_prot_Q9M401
   prot_pool → prot_Q9M401  (chloroplast)
   Genes: BCAT3

967. usage_prot_Q9M439
   prot_pool → prot_Q9M439  (chloroplast)
   Genes: BCAT-2

968. usage_prot_Q9M591
   prot_pool → prot_Q9M591  (chloroplast)
   Genes: CRD1

969. usage_prot_Q9M5K2
   prot_pool → prot_Q9M5K2  (chloroplast)
   Genes: mtLPD2

970. usage_prot_Q9M5K3
   prot_pool → prot_Q9M5K3  (chloroplast)
   Genes: mtLPD1

971. usage_prot_Q9M876
   prot_pool → prot_Q9M876  (chloroplast)
   Genes: EMB2768

972. usage_prot_Q9M879
   prot_pool → prot_Q9M879  (chloroplast)
   Genes: AT3G02630

973. usage_prot_Q9M880
   prot_pool → prot_Q9M880  (chloroplast)
   Genes: AT3G02620

974. usage_prot_Q9M881
   prot_pool → prot_Q9M881  (chloroplast)
   Genes: AT3G02610

975. usage_prot_Q9M8D3
   prot_pool → prot_Q9M8D3  (chloroplast)
   Genes: PUR4

976. usage_prot_Q9M8M7
   prot_pool → prot_Q9M8M7  (chloroplast)
   Genes: WIN1

977. usage_prot_Q9M903
   prot_pool → prot_Q9M903  (chloroplast)
   Genes: PDE320

978. usage_prot_Q9M9F5
   prot_pool → prot_Q9M9F5  (chloroplast)
   Genes: NCED9

979. usage_prot_Q9M9V6
   prot_pool → prot_Q9M9V6  (chloroplast)
   Genes: ICS2

980. usage_prot_Q9M9W8
   prot_pool → prot_Q9M9W8  (chloroplast)
   Genes: PLDP2

981. usage_prot_Q9M9Y8
   prot_pool → prot_Q9M9Y8  (chloroplast)
   Genes: CRTISO

982. usage_prot_Q9MA46
   prot_pool → prot_Q9MA46  (chloroplast)
   Genes: DGL

983. usage_prot_Q9MAC8
   prot_pool → prot_Q9MAC8  (chloroplast)
   Genes: SS2

984. usage_prot_Q9MAP5
   prot_pool → prot_Q9MAP5  (chloroplast)
   Genes: SBT3.3

985. usage_prot_Q9MAP7
   prot_pool → prot_Q9MAP7  (chloroplast)
   Genes: SBT3.5

986. usage_prot_Q9MAQ0
   prot_pool → prot_Q9MAQ0  (chloroplast)
   Genes: GBSS1

987. usage_prot_Q9MBA1
   prot_pool → prot_Q9MBA1  (chloroplast)
   Genes: CH1

988. usage_prot_Q9S702
   prot_pool → prot_Q9S702  (chloroplast)
   Genes: AK3

989. usage_prot_Q9S714
   prot_pool → prot_Q9S714  (chloroplast)
   Genes: PSAE-2

990. usage_prot_Q9S726
   prot_pool → prot_Q9S726  (chloroplast)
   Genes: EMB3119

991. usage_prot_Q9S756
   prot_pool → prot_Q9S756  (chloroplast)
   Genes: FER4

992. usage_prot_Q9S762
   prot_pool → prot_Q9S762  (chloroplast)
   Genes: ATP-PRT1

993. usage_prot_Q9S795
   prot_pool → prot_Q9S795  (chloroplast)
   Genes: ALDH10A8

994. usage_prot_Q9S7B5
   prot_pool → prot_Q9S7B5  (chloroplast)
   Genes: MTO2

995. usage_prot_Q9S7D1
   prot_pool → prot_Q9S7D1  (chloroplast)
   Genes: DGD1

996. usage_prot_Q9S7D8
   prot_pool → prot_Q9S7D8  (chloroplast)
   Genes: APS4

997. usage_prot_Q9S7E4
   prot_pool → prot_Q9S7E4  (chloroplast)
   Genes: FDH

998. usage_prot_Q9S7E9
   prot_pool → prot_Q9S7E9  (chloroplast)
   Genes: AOAT2

999. usage_prot_Q9S7H1
   prot_pool → prot_Q9S7H1  (chloroplast)
   Genes: PSAD-1

1000. usage_prot_Q9S7H8
   prot_pool → prot_Q9S7H8  (chloroplast)
   Genes: EDS16

1001. usage_prot_Q9S7N7
   prot_pool → prot_Q9S7N7  (chloroplast)
   Genes: PSAG

1002. usage_prot_Q9S829
   prot_pool → prot_Q9S829  (chloroplast)
   Genes: NdhO

1003. usage_prot_Q9S831
   prot_pool → prot_Q9S831  (chloroplast)
   Genes: PSAE-1

1004. usage_prot_Q9S841
   prot_pool → prot_Q9S841  (chloroplast)
   Genes: PSBO2

1005. usage_prot_Q9S9N6
   prot_pool → prot_Q9S9N6  (chloroplast)
   Genes: PnsB1

1006. usage_prot_Q9SA14
   prot_pool → prot_Q9SA14  (chloroplast)
   Genes: IMD3

1007. usage_prot_Q9SA18
   prot_pool → prot_Q9SA18  (chloroplast)
   Genes: AK-HSDH I

1008. usage_prot_Q9SA56
   prot_pool → prot_Q9SA56  (chloroplast)
   Genes: PSAD-2

1009. usage_prot_Q9SA96
   prot_pool → prot_Q9SA96  (chloroplast)
   Genes: ADT1

1010. usage_prot_Q9SAC0
   prot_pool → prot_Q9SAC0  (chloroplast)
   Genes: Z-ISO

1011. usage_prot_Q9SAJ4
   prot_pool → prot_Q9SAJ4  (chloroplast)
   Genes: PGK

1012. usage_prot_Q9SAJ6
   prot_pool → prot_Q9SAJ6  (chloroplast)
   Genes: GAPCP-1

1013. usage_prot_Q9SAK2
   prot_pool → prot_Q9SAK2  (chloroplast)
   Genes: GA2

1014. usage_prot_Q9SAU2
   prot_pool → prot_Q9SAU2  (chloroplast)
   Genes: RPE

1015. usage_prot_Q9SB48
   prot_pool → prot_Q9SB48  (chloroplast)
   Genes: ATR1

1016. usage_prot_Q9SCL7
   prot_pool → prot_Q9SCL7  (chloroplast)
   Genes: NAGK

1017. usage_prot_Q9SCX9
   prot_pool → prot_Q9SCX9  (chloroplast)
   Genes: GPDHp

1018. usage_prot_Q9SCY0
   prot_pool → prot_Q9SCY0  (chloroplast)
   Genes: PGM

1019. usage_prot_Q9SCY2
   prot_pool → prot_Q9SCY2  (chloroplast)
   Genes: FKBP13

1020. usage_prot_Q9SCY3
   prot_pool → prot_Q9SCY3  (chloroplast)
   Genes: PnsL4

1021. usage_prot_Q9SD76
   prot_pool → prot_Q9SD76  (chloroplast)
   Genes: PHS2

1022. usage_prot_Q9SFH9
   prot_pool → prot_Q9SFH9  (chloroplast)
   Genes: HEMB1

1023. usage_prot_Q9SGA2
   prot_pool → prot_Q9SGA2  (chloroplast)
   Genes: SRG3

1024. usage_prot_Q9SGC1
   prot_pool → prot_Q9SGC1  (chloroplast)
   Genes: PGM2

1025. usage_prot_Q9SGD6
   prot_pool → prot_Q9SGD6  (chloroplast)
   Genes: ADT6

1026. usage_prot_Q9SGH4
   prot_pool → prot_Q9SGH4  (chloroplast)
   Genes: PnsL3

1027. usage_prot_Q9SH24
   prot_pool → prot_Q9SH24  (chloroplast)
   Genes: AT1G63380

1028. usage_prot_Q9SH69
   prot_pool → prot_Q9SH69  (chloroplast)
   Genes: AT1G64190

1029. usage_prot_Q9SHE8
   prot_pool → prot_Q9SHE8  (chloroplast)
   Genes: PSAF

1030. usage_prot_Q9SHP0
   prot_pool → prot_Q9SHP0  (chloroplast)
   Genes: AT2G17630

1031. usage_prot_Q9SI61
   prot_pool → prot_Q9SI61  (chloroplast)
   Genes: ASE1

1032. usage_prot_Q9SI64
   prot_pool → prot_Q9SI64  (chloroplast)
   Genes: ADC1

1033. usage_prot_Q9SI93
   prot_pool → prot_Q9SI93  (chloroplast)
   Genes: MGDC

1034. usage_prot_Q9SIB9
   prot_pool → prot_Q9SIB9  (chloroplast)
   Genes: ACO3

1035. usage_prot_Q9SID3
   prot_pool → prot_Q9SID3  (chloroplast)
   Genes: GLX2-5

1036. usage_prot_Q9SIE1
   prot_pool → prot_Q9SIE1  (chloroplast)
   Genes: AAT

1037. usage_prot_Q9SIE3
   prot_pool → prot_Q9SIE3  (chloroplast)
   Genes: AT2G22230

1038. usage_prot_Q9SIK1
   prot_pool → prot_Q9SIK1  (chloroplast)
   Genes: APL4

1039. usage_prot_Q9SIN9
   prot_pool → prot_Q9SIN9  (chloroplast)
   Genes: AT2G31690

1040. usage_prot_Q9SJ05
   prot_pool → prot_Q9SJ05  (chloroplast)
   Genes: SK1

1041. usage_prot_Q9SJ89
   prot_pool → prot_Q9SJ89  (chloroplast)
   Genes: AT2G04700

1042. usage_prot_Q9SJD4
   prot_pool → prot_Q9SJD4  (chloroplast)
   Genes: LACS8

1043. usage_prot_Q9SJE1
   prot_pool → prot_Q9SJE1  (chloroplast)
   Genes: ALB1

1044. usage_prot_Q9SJE2
   prot_pool → prot_Q9SJE2  (chloroplast)
   Genes: FATB

1045. usage_prot_Q9SJU4
   prot_pool → prot_Q9SJU4  (chloroplast)
   Genes: FBA1

1046. usage_prot_Q9SJX1
   prot_pool → prot_Q9SJX1  (chloroplast)
   Genes: HEMA3

1047. usage_prot_Q9SK84
   prot_pool → prot_Q9SK84  (chloroplast)
   Genes: AT1G22410

1048. usage_prot_Q9SKI3
   prot_pool → prot_Q9SKI3  (chloroplast)
   Genes: PSBX

1049. usage_prot_Q9SKP6
   prot_pool → prot_Q9SKP6  (chloroplast)
   Genes: TIM

1050. usage_prot_Q9SKU8
   prot_pool → prot_Q9SKU8  (chloroplast)
   Genes: AT2G20690

1051. usage_prot_Q9SLA8
   prot_pool → prot_Q9SLA8  (chloroplast)
   Genes: MOD1

1052. rxn03567, EC 1.3.1.-
   cis-2,3-Dihydrodiol 1,1,1-trichloro-2,2-bis(4'-chlorophenyl)ethane + Nicotinamide adenine dinucleotide + 23.383 prot_Q9SLA8 → Nicotinamide adenine dinucleotide - reduced + H+, proton + 2,3-Dihydroxy-1,1,1-trichloro-2,2-bis(4'-chlorophenyl)ethane  (chloroplast)
   Genes: MOD1
   Note: Imported from aragem model, gpr from Uniprot

1053. rxn03568, EC 1.3.1.-
   Nicotinamide adenine dinucleotide phosphate + cis-2,3-Dihydrodiol 1,1,1-trichloro-2,2-bis(4'-chlorophenyl)ethane + 23.383 prot_Q9SLA8 → Nicotinamide adenine dinucleotide phosphate - reduced + H+, proton + 2,3-Dihydroxy-1,1,1-trichloro-2,2-bis(4'-chlorophenyl)ethane  (chloroplast)
   Genes: MOD1
   Note: Imported from aragem model, gpr from Uniprot

1054. usage_prot_Q9SN86
   prot_pool → prot_Q9SN86  (chloroplast)
   Genes: MDH

1055. usage_prot_Q9SPK5
   prot_pool → prot_Q9SPK5  (chloroplast)
   Genes: THFS

1056. usage_prot_Q9SQI8
   prot_pool → prot_Q9SQI8  (chloroplast)
   Genes: LTA2

1057. usage_prot_Q9SQR2
   prot_pool → prot_Q9SQR2  (chloroplast)
   Genes: AT3G04000

1058. usage_prot_Q9SQR4
   prot_pool → prot_Q9SQR4  (chloroplast)
   Genes: AT3G03980

1059. usage_prot_Q9SQT8
   prot_pool → prot_Q9SQT8  (chloroplast)
   Genes: MEE32

1060. usage_prot_Q9SR43
   prot_pool → prot_Q9SR43  (chloroplast)
   Genes: HY2

1061. usage_prot_Q9SRL5
   prot_pool → prot_Q9SRL5  (chloroplast)
   Genes: FER2

1062. usage_prot_Q9SRV5
   prot_pool → prot_Q9SRV5  (chloroplast)
   Genes: MS2

1063. usage_prot_Q9SSA5
   prot_pool → prot_Q9SSA5  (chloroplast)
   Genes: CYP38

1064. usage_prot_Q9SSE7
   prot_pool → prot_Q9SSE7  (chloroplast)
   Genes: ADT2

1065. usage_prot_Q9SSP5
   prot_pool → prot_Q9SSP5  (chloroplast)
   Genes: AT1G72810

1066. usage_prot_Q9SSQ9
   prot_pool → prot_Q9SSQ9  (chloroplast)
   Genes: PLDALPHA2

1067. usage_prot_Q9STG9
   prot_pool → prot_Q9STG9  (chloroplast)
   Genes: ASE2

1068. usage_prot_Q9STY4
   prot_pool → prot_Q9STY4  (chloroplast)
   Genes: PHS1

1069. usage_prot_Q9SUI4
   prot_pool → prot_Q9SUI4  (chloroplast)
   Genes: PSAL

1070. usage_prot_Q9SUI5
   prot_pool → prot_Q9SUI5  (chloroplast)
   Genes: PSAK

1071. usage_prot_Q9SUI6
   prot_pool → prot_Q9SUI6  (chloroplast)
   Genes: PSAH2

1072. usage_prot_Q9SUI7
   prot_pool → prot_Q9SUI7  (chloroplast)
   Genes: PSAH-1

1073. usage_prot_Q9SUM3
   prot_pool → prot_Q9SUM3  (chloroplast)
   Genes: ATR2

1074. usage_prot_Q9SV64
   prot_pool → prot_Q9SV64  (chloroplast)
   Genes: AT4G13050

1075. usage_prot_Q9SV68
   prot_pool → prot_Q9SV68  (chloroplast)
   Genes: AT4G13010

1076. rxn03567, EC 1.3.1.-
   cis-2,3-Dihydrodiol 1,1,1-trichloro-2,2-bis(4'-chlorophenyl)ethane + Nicotinamide adenine dinucleotide + 5.41651 prot_Q9SV68 → Nicotinamide adenine dinucleotide - reduced + H+, proton + 2,3-Dihydroxy-1,1,1-trichloro-2,2-bis(4'-chlorophenyl)ethane  (chloroplast)
   Genes: AT4G13010
   Note: Imported from aragem model, gpr from Uniprot

1077. rxn03568, EC 1.3.1.-
   Nicotinamide adenine dinucleotide phosphate + cis-2,3-Dihydrodiol 1,1,1-trichloro-2,2-bis(4'-chlorophenyl)ethane + 5.41651 prot_Q9SV68 → Nicotinamide adenine dinucleotide phosphate - reduced + H+, proton + 2,3-Dihydroxy-1,1,1-trichloro-2,2-bis(4'-chlorophenyl)ethane  (chloroplast)
   Genes: AT4G13010
   Note: Imported from aragem model, gpr from Uniprot

1078. usage_prot_Q9SW18
   prot_pool → prot_Q9SW18  (chloroplast)
   Genes: CHLM

1079. usage_prot_Q9SXJ7
   prot_pool → prot_Q9SXJ7  (chloroplast)
   Genes: HSP93-III

1080. usage_prot_Q9SY73
   prot_pool → prot_Q9SY73  (chloroplast)
   Genes: AT1G10310

1081. usage_prot_Q9SYH1
   prot_pool → prot_Q9SYH1  (chloroplast)
   Genes: RSH3

1082. usage_prot_Q9SZ30
   prot_pool → prot_Q9SZ30  (chloroplast)
   Genes: AT-HF

1083. usage_prot_Q9SZ42
   prot_pool → prot_Q9SZ42  (chloroplast)
   Genes: FADA

1084. usage_prot_Q9SZ54
   prot_pool → prot_Q9SZ54  (chloroplast)
   Genes: GPX7

1085. usage_prot_Q9SZ63
   prot_pool → prot_Q9SZ63  (chloroplast)
   Genes: NUDX14

1086. usage_prot_Q9SZR0
   prot_pool → prot_Q9SZR0  (chloroplast)
   Genes: AT4G29890

1087. usage_prot_Q9SZX3
   prot_pool → prot_Q9SZX3  (chloroplast)
   Genes: AT4G24830

1088. usage_prot_Q9SZZ8
   prot_pool → prot_Q9SZZ8  (chloroplast)
   Genes: BETA-OHASE 1

1089. usage_prot_Q9T051
   prot_pool → prot_Q9T051  (chloroplast)
   Genes: PLDGAMMA2

1090. usage_prot_Q9T052
   prot_pool → prot_Q9T052  (chloroplast)
   Genes: PLDGAMMA3

1091. usage_prot_Q9T053
   prot_pool → prot_Q9T053  (chloroplast)
   Genes: PLDGAMMA1

1092. usage_prot_Q9T0J5
   prot_pool → prot_Q9T0J5  (chloroplast)
   Genes: ASE3

1093. usage_prot_Q9T0P4
   prot_pool → prot_Q9T0P4  (chloroplast)
   Genes: GLU2

1094. usage_prot_Q9XF91
   prot_pool → prot_Q9XF91  (chloroplast)
   Genes: NPQ4

1095. usage_prot_Q9XFS9
   prot_pool → prot_Q9XFS9  (chloroplast)
   Genes: DXR

1096. usage_prot_Q9XFT3
   prot_pool → prot_Q9XFT3  (chloroplast)
   Genes: PSBQA

1097. usage_prot_Q9XI60
   prot_pool → prot_Q9XI60  (chloroplast)
   Genes: LPP2

1098. usage_prot_Q9XI73
   prot_pool → prot_Q9XI73  (chloroplast)
   Genes: PnsL2

1099. usage_prot_Q9ZNZ7
   prot_pool → prot_Q9ZNZ7  (chloroplast)
   Genes: GLU1

1100. usage_prot_Q9ZPF5
   prot_pool → prot_Q9ZPF5  (chloroplast)
   Genes: ARGAH2

1101. usage_prot_Q9ZR03
   prot_pool → prot_Q9ZR03  (chloroplast)
   Genes: PETC

1102. usage_prot_Q9ZSK1
   prot_pool → prot_Q9ZSK1  (chloroplast)
   Genes: G-TMT

1103. usage_prot_Q9ZSS6
   prot_pool → prot_Q9ZSS6  (chloroplast)
   Genes: OMR1

1104. rxn07054, EC 4.3.1.17, 4.3.1.18, 4.3.1.19, 4.3.1.20
   alpha-Amino acid + 0.010049 prot_Q9ZSS6 → 2-Oxo acid + Ammonia  (chloroplast)
   Genes: OMR1
   Note: Evidence and GPR from Uniprot or BRENDA

1105. usage_prot_Q9ZU32
   prot_pool → prot_Q9ZU32  (chloroplast)
   Genes: QPT

1106. usage_prot_Q9ZU49
   prot_pool → prot_Q9ZU49  (chloroplast)
   Genes: PAP1

1107. usage_prot_Q9ZU52
   prot_pool → prot_Q9ZU52  (chloroplast)
   Genes: PDE345

1108. usage_prot_Q9ZU77
   prot_pool → prot_Q9ZU77  (chloroplast)
   Genes: AT2G18620

1109. usage_prot_Q9ZUC1
   prot_pool → prot_Q9ZUC1  (chloroplast)
   Genes: AOR

1110. rxn03567, EC 1.3.1.-
   cis-2,3-Dihydrodiol 1,1,1-trichloro-2,2-bis(4'-chlorophenyl)ethane + Nicotinamide adenine dinucleotide + 10.319 prot_Q9ZUC1 → Nicotinamide adenine dinucleotide - reduced + H+, proton + 2,3-Dihydroxy-1,1,1-trichloro-2,2-bis(4'-chlorophenyl)ethane  (chloroplast)
   Genes: AOR
   Note: Imported from aragem model, gpr from Uniprot

1111. rxn03568, EC 1.3.1.-
   Nicotinamide adenine dinucleotide phosphate + cis-2,3-Dihydrodiol 1,1,1-trichloro-2,2-bis(4'-chlorophenyl)ethane + 10.319 prot_Q9ZUC1 → Nicotinamide adenine dinucleotide phosphate - reduced + H+, proton + 2,3-Dihydroxy-1,1,1-trichloro-2,2-bis(4'-chlorophenyl)ethane  (chloroplast)
   Genes: AOR
   Note: Imported from aragem model, gpr from Uniprot

1112. usage_prot_Q9ZUR7
   prot_pool → prot_Q9ZUR7  (chloroplast)
   Genes: AT2G37500

1113. usage_prot_Q9ZUU1
   prot_pool → prot_Q9ZUU1  (chloroplast)
   Genes: ADK

1114. usage_prot_Q9ZUY3
   prot_pool → prot_Q9ZUY3  (chloroplast)
   Genes: PD1

1115. usage_prot_Q9ZVN2
   prot_pool → prot_Q9ZVN2  (chloroplast)
   Genes: PES1

1116. usage_prot_Q9ZW84
   prot_pool → prot_Q9ZW84  (chloroplast)
   Genes: IPMI2

1117. usage_prot_Q9ZW85
   prot_pool → prot_Q9ZW85  (chloroplast)
   Genes: AT2G43090

1118. usage_prot_Q9ZW95
   prot_pool → prot_Q9ZW95  (chloroplast)
   Genes: CYP735A2

1119. usage_prot_standard
   prot_pool → prot_standard  (chloroplast)
   Genes: std

1120. D-alanine:D-alanine ligase (ADP-forming), EC 6.3.2.4
   Adenosine 5-triphosphate + 2 D-Alanine + 0.306794 prot_standard → Adenosine 5-diphosphate + Orthophosphate + H+, proton + D-Alanyl-D-alanine  (chloroplast)
   Note: Evidence and GPR from Uniprot or BRENDA

1121. 5-methyltetrahydrofolate:NADP+ oxidoreductase, EC 1.5.1.20, 1.5.1.53
   Nicotinamide adenine dinucleotide phosphate + 5-Methyltetrahydrofolate + 0.306794 prot_standard → Nicotinamide adenine dinucleotide phosphate - reduced + 3 H+, proton + 5,10-Methylenetetrahydrofolate  (chloroplast)
   Note: Evidence and GPR from Uniprot or BRENDA

1122. 4-coumaroyl-CoA:agmatine N4-coumaroyltransferase, EC 2.3.1.64
   Agmatine + p-Coumaroyl-CoA + 0.306794 prot_standard → 4 H+, proton + p-Coumaroylagmatine + Coenzyme A  (chloroplast)
   Note: Evidence and GPR from Uniprot or BRENDA

1123. 4-hydroxy-2-oxo-heptandioate succinate-semialdehyde-lyase (pyruvate-forming), EC 4.1.2.52
   4-Hydroxy-2-oxo-heptanedioate + 0.306794 prot_standard → Pyruvate + H+, proton + Succinate semialdehyde  (chloroplast)
   Note: Evidence and GPR from Uniprot or BRENDA

1124. acetyl-CoA:kanamycin-B N6'-acetyltransferase, EC 2.3.1.82
   [FA0705] CoA 2:0 [Acetyl coenzyme A] + Kanamycin B + 0.306794 prot_standard → N6'-Acetylkanamycin-B + Coenzyme A  (chloroplast)
   Note: Evidence and GPR from Uniprot or BRENDA

1125. valine:(S)-3-methyl-2-oxopentanoate aminotransferase, EC 2.6.1.32
   L-Valine + (S)-3-Methyl-2-oxopentanoic acid + 0.306794 prot_standard → H+, proton + L-Isoleucine + 3-Methyl-2-oxobutanoate  (chloroplast)
   Note: Evidence and GPR from Uniprot or BRENDA

1126. (5Z,13E)-(15S)-9alpha,11alpha-epidioxy-15-hydroxyprosta-5,13- dienoate E-isomerase, EC 5.3.99.3
   Prostaglandin H2 + 0.306794 prot_standard → Prostaglandin E2  (chloroplast)
   Note: Evidence and GPR from Uniprot or BRENDA

1127. (5Z,13E)-(15S)-9alpha,11alpha-epidioxy-15-hydroxyprosta-5,13-thromboxane-A2-isomerase, EC 5.3.99.5
   Prostaglandin H2 + 0.306794 prot_standard → Thromboxane A2  (chloroplast)
   Note: Evidence and GPR from Uniprot or BRENDA

1128. benzoyl-CoA:anthranilate N-benzoyltransferase, EC 2.3.1.144
   Anthranilate + Benzoyl-CoA + 0.306794 prot_standard → 3 H+, proton + N-Benzoylanthranilate + Coenzyme A  (chloroplast)
   Note: Evidence and GPR from Uniprot or BRENDA

1129. 1-palmitoylglycerol-3-phosphate:NADP+ oxidoreductase, EC 1.1.1.101
   Nicotinamide adenine dinucleotide phosphate + 1-Palmitoylglycerol 3-phosphate + 0.306794 prot_standard → Nicotinamide adenine dinucleotide phosphate - reduced + H+, proton + Palmitoylglycerone phosphate  (chloroplast)
   Note: Evidence and GPR from Uniprot or BRENDA

1130. UDPglucose:salicyl-alcohol beta-D-glucosyltransferase, EC 2.4.1.172
   UDP-Glucose + Salicyl alcohol + 0.306794 prot_standard → Uridine diphosphate + H+, proton + Salicin  (chloroplast)
   Note: Evidence and GPR from Uniprot or BRENDA

1131. UDPglucose:scopoletin O-beta-D-glucosyltransferase, EC 2.4.1.128
   UDP-Glucose + Scopoletin + 0.306794 prot_standard → Uridine diphosphate + H+, proton + Scopolin  (chloroplast)
   Note: Evidence and GPR from Uniprot or BRENDA

1132. L-lysine:NAD+ 6-oxidoreductase (deaminating), EC 1.4.1.18
   Lysine + Nicotinamide adenine dinucleotide + 0.306794 prot_standard → Nicotinamide adenine dinucleotide - reduced + H+, proton + (S)-2,3,4,5-Tetrahydropyridine-2-carboxylate + Ammonia  (chloroplast)
   Note: Evidence and GPR from Uniprot or BRENDA

1133. L-alanyl-D-glutamate epimerase, EC 5.1.1.20
   L-Alanyl-D-glutamate + 0.306794 prot_standard → L-Alanyl-L-glutamate  (chloroplast)
   Note: Evidence and GPR from Uniprot or BRENDA

1134. R11946, EC 1.13.11.18
   O2, oxygen + S-Sulfanylglutathione + 0.306794 prot_standard → S-Sulfinatoglutathione  (chloroplast)
   Note: Evidence and GPR from Uniprot or BRENDA